Starch and sucrose metabolism in Escherichia coli KTE91
Subsystem of AGORA2 Escherichia coli KTE91, a genome-scale metabolic model of Escherichia coli KTE91, version 2.01. It holds 27 reactions and 35 genes.

1. 1,4-beta-D-Glucan glucohydrolase, EC 3.2.1.21
   cellobiose + H2O => 2 D-glucose  (cytosol)
   Genes: WP_000871517.1

2. beta-glucosidase (methyl-alpha-D-glucoside), EC 3.2.1.21
   H2O + alpha-Methyl-D-glucoside <=> D-glucose + methanol  (cytosol)
   Genes: WP_000871517.1

3. beta-glucosidase, EC 3.2.1.21
   H2O + beta-Methylglucoside <=> D-glucose + methanol  (cytosol)
   Genes: WP_000871517.1

4. Maltose phosphorylase, EC 2.4.1.8
   Maltose + phosphate <=> beta D-Glucose 1-phosphate + D-glucose  (cytosol)
   Genes: A1WA_RS16795 and A1WA_RS16795

5. alpha,alpha-Trehalose:orthophosphate beta-D-glucosyltransferase, EC 2.4.1.64
   phosphate + Trehalose <=> beta D-Glucose 1-phosphate + D-glucose  (cytosol)
   Genes: A1WA_RS16795 and A1WA_RS16795

6. Sucrose:sucrose 1F-beta-D-fructosyltransferase
   2 Sucrose <=> 1F-beta-D-Fructosylsucrose + D-glucose  (cytosol)
   Genes: WP_001297200.1 or A1WA_RS18555

7. beta-glucoside kinase, cellobiose kinase
   ATP + cellobiose => 6-Phospho-beta-D-glucosyl-(1,4)-D-glucose + ADP + H+  (cytosol)
   Genes: WP_001116579.1 or A1WA_RS17710

8. glycogen synthase (ADPGlc), EC 2.4.1.21
   ADP alpha-D-glucoside(2-) => ADP + Glycogen + H+  (cytosol)
   Genes: A1WA_RS05875

9. glycogen phosphorylase
   Glycogen + phosphate => D-Glucose 1-phosphate  (cytosol)
   Genes: (A1WA_RS05945 or WP_000081909.1) or (A1WA_RS05880 or WP_000993449.1)

10. 3 phospho D glyceroyl phosphate alpha D glucose 1 phosphate 6 phosphotransferase
   3-Phospho-D-glyceroyl phosphate + D-Glucose 1-phosphate => 3-Phospho-D-glycerate + Alpha-D-Glucose 1,6-bisphosphate  (cytosol)
   Genes: A1WA_RS03375

11. D Glucose 1 phosphate D glucose 1 phosphate 6 phosphotransferase irreversible
   2 D-Glucose 1-phosphate + H+ => Alpha-D-Glucose 1,6-bisphosphate + D-glucose  (cytosol)
   Genes: WP_001296796.1

12. Maltodextrin phosphorylase (maltopentaose), EC 2.4.1.1
   maltopentaose + phosphate <=> D-Glucose 1-phosphate + Maltotetraose  (cytosol)
   Genes: A1WA_RS05945 or WP_000081909.1

13. Maltodextrin phosphorylase (maltohexaose), EC 2.4.1.1
   Maltohexaose + phosphate <=> D-Glucose 1-phosphate + maltopentaose  (cytosol)
   Genes: A1WA_RS05945 or WP_000081909.1

14. Maltodextrin phosphorylase (maltoheptaose), EC 2.4.1.1
   maltoheptaose + phosphate <=> D-Glucose 1-phosphate + Maltohexaose  (cytosol)
   Genes: WP_000081909.1 or A1WA_RS05945

15. Amylomaltase (maltohexaose), EC 2.4.1.25
   Maltose + Maltohexaose => D-glucose + maltoheptaose  (cytosol)
   Genes: A1WA_RS05950

16. Amylomaltase (maltopentaose), EC 2.4.1.25
   Maltose + maltopentaose => D-glucose + Maltohexaose  (cytosol)
   Genes: A1WA_RS05950

17. Amylomaltase (maltotetraose), EC 2.4.1.25
   Maltose + Maltotetraose => D-glucose + maltopentaose  (cytosol)
   Genes: A1WA_RS05950

18. maltose-6-phosphate hydrolase, EC 3.2.1.122
   H2O + Maltose 6-phosphate => D-Glucose 6-phosphate + D-glucose  (cytosol)

19. alpha,alpha-trehalose-phosphate synthase (UDP-forming), EC 2.4.1.15
   D-Glucose 6-phosphate + UDPglucose => H+ + alpha,alpha-Trehalose 6-phosphate + UDP  (cytosol)
   Genes: A1WA_RS14100

20. trehalose-6-phosphate hydrolase, EC 3.2.1.93
   H2O + alpha,alpha-Trehalose 6-phosphate => D-Glucose 6-phosphate + D-glucose  (cytosol)
   Genes: A1WA_RS01725

21. trehalose-phosphatase, EC 3.1.3.12
   H2O + alpha,alpha-Trehalose 6-phosphate => phosphate + Trehalose  (cytosol)
   Genes: WP_001295645.1 or A1WA_RS14095

22. maltose trehalose isomerase, EC 5.4.99.16
   Trehalose <=> Maltose  (cytosol)
   Genes: WP_000064238.1 or A1WA_RS08665

23. Amylomaltase (maltotriose), EC 2.4.1.25
   Maltose + maltotriose => D-glucose + Maltotetraose  (cytosol)
   Genes: A1WA_RS05950

24. Alpha-Glucosidase, EC 3.2.1.20
   H2O + Maltose => 2 D-glucose  (cytosol)
   Genes: WP_000695465.1 or A1WA_RS21390 or (WP_001593398.1 or A1WA_RS14300 or WP_000649004.1 or A1WA_RS19775)

25. maltose O-acetyltransferase, EC 2.3.1.79
   Acetyl-CoA + Maltose <=> Acetyl-maltose + CoA  (cytosol)
   Genes: WP_000102564.1 or A1WA_RS21100

26. Alpha, Alpha-Trehalase, EC 3.2.1.28
   H2O + Trehalose => 2 D-glucose  (cytosol)
   Genes: (WP_000934203.1 or WP_000841714.1 or A1WA_RS17375) or A1WA_RS05440 or (A1WA_RS15525 or WP_000945924.1)

27. UDPglucose Pyrophosphohydrolase, EC 3.6.1.45, 3.6.1.8, 3.6.1.9
   H2O + UDPglucose => D-Glucose 1-phosphate + 2 H+ + UMP  (cytosol)
   Genes: A1WA_RS20995

Genes: A1WA_RS05950, WP_000871517.1, WP_001116579.1, A1WA_RS17710, A1WA_RS03375, WP_001296796.1, A1WA_RS05945, WP_000081909.1, A1WA_RS05880, WP_000993449.1, A1WA_RS05875, WP_000695465.1, A1WA_RS21390, WP_001593398.1, A1WA_RS14300, WP_000649004.1, A1WA_RS19775, WP_000102564.1, A1WA_RS21100, A1WA_RS16795, WP_000064238.1, A1WA_RS08665, WP_001297200.1, A1WA_RS18555, A1WA_RS01725, WP_001295645.1, A1WA_RS14095, A1WA_RS14100, WP_000934203.1, WP_000841714.1, A1WA_RS17375, A1WA_RS05440, A1WA_RS15525, WP_000945924.1, A1WA_RS20995